Purine catabolism in Clostridium sp ATCC 29733
Subsystem of AGORA2 Clostridium sp ATCC 29733, a genome-scale metabolic model of Clostridium sp ATCC 29733, version 2.01. It holds 10 reactions and 10 genes.

1. Adenosine Deaminase (ADA), EC 3.5.4.4
   Adenosine + H2O + H+ -> Inosine + Ammonium  (cytosol)
   Genes: HMPREF0262_RS06080
   Rhea 24411; KEGG R01560; MetaNetX MNXR95432

2. Purine-Nucleoside Phosphorylase (Inosine) (PUNP5), EC 2.4.2.1, 2.4.2.15
   Inosine + phosphate <-> Hypoxanthine + alpha-D-Ribose 1-phosphate  (cytosol)
   Genes: HMPREF0262_RS07560 or HMPREF0262_RS01820 or HMPREF0262_RS01825 or HMPREF0262_RS08310
   Rhea 27649; KEGG R01863; MetaNetX MNXR103347

3. Purine-Nucleoside Phosphorylase (Deoxyinosine) (PUNP6), EC 2.4.2.1, 2.4.2.4
   Deoxyinosine + phosphate <-> 2-Deoxy-D-ribose 1-phosphate + Hypoxanthine  (cytosol)
   Genes: HMPREF0262_RS01825 or HMPREF0262_RS08310 or HMPREF0262_RS01820 or HMPREF0262_RS07560
   Rhea 27753; KEGG R02748; MetaNetX MNXR103348

4. Purine-Nucleoside Phosphorylase (Deoxyadenosine) (PUNP2), EC 2.4.2.1
   2-deoxyadenosine + phosphate <-> 2-Deoxy-D-ribose 1-phosphate + Adenine  (cytosol)
   Genes: HMPREF0262_RS08310 or HMPREF0262_RS01825 or HMPREF0262_RS01820 or HMPREF0262_RS07560
   Rhea 27745; KEGG R02557; MetaNetX MNXR103344

5. Purine-Nucleoside Phosphorylase (Deoxyguanosine) (PUNP4), EC 2.4.2.1, 2.4.2.4
   Deoxyguanosine + phosphate <-> 2-Deoxy-D-ribose 1-phosphate + Guanine  (cytosol)
   Genes: HMPREF0262_RS01820 or HMPREF0262_RS07560 or HMPREF0262_RS08310 or HMPREF0262_RS01825
   Rhea 27741; KEGG R01969; MetaNetX MNXR103346

6. Purine-Nucleoside Phosphorylase (Guanosine) (PUNP3), EC 2.4.2.1, 2.4.2.15
   Guanosine + phosphate <-> Guanine + alpha-D-Ribose 1-phosphate  (cytosol)
   Genes: HMPREF0262_RS01825 or HMPREF0262_RS08310 or HMPREF0262_RS01820 or HMPREF0262_RS07560
   Rhea 13236; KEGG R02147; MetaNetX MNXR103345

7. adenosine hydrolase (ADNUC), EC 3.2.2.8
   Adenosine + H2O -> Adenine + D-ribose  (cytosol)
   Genes: HMPREF0262_RS06185
   MetaNetX MNXR68287

8. 5-Nucleotidase (IMP) (NTD11), EC 3.1.3.5, 3.1.3.99
   H2O + IMP -> Inosine + phosphate  (cytosol)
   Genes: HMPREF0262_RS00910 or HMPREF0262_RS03450
   Rhea 27721; KEGG R01126; MetaNetX MNXR102030

9. Xanthine phosphoribosyltransferase, reversible (XPPTr), EC 2.4.2.22, 2.4.2.8
   Diphosphate + Xanthosine 5-phosphate <-> 5-Phospho-alpha-D-ribose 1-diphosphate + Xanthine  (cytosol)
   Genes: HMPREF0262_RS04095
   MetaNetX MNXR70076

10. Guanosine 5-Triphosphate Pyrophosphohydrolase (r0119), EC 3.6.1.19
   GTP + H2O -> GMP + H+ + Diphosphate  (cytosol)
   Genes: HMPREF0262_RS04840
   MetaNetX MNXR3897

Genes: HMPREF0262_RS06080, HMPREF0262_RS06185, HMPREF0262_RS00910, HMPREF0262_RS03450, HMPREF0262_RS08310, HMPREF0262_RS01825, HMPREF0262_RS01820, HMPREF0262_RS07560, HMPREF0262_RS04095, HMPREF0262_RS04840